# Glyoxylate and dicarboxylate metabolism - Brucella anthropi ATCC 49188
KEGG pathway oan00630
Organism: Brucella anthropi ATCC 49188 (Prokaryotes > Bacteria > Alphaproteobacteria > Brucella)
The steps and any description are KEGG's general ones. This genome's genes are matched to them by orthology.
Class: Metabolism > Carbohydrate metabolism

Glyoxylate cycle (module M00012, complete in this genome):
(1) Acetyl-CoA + Oxaloacetate <=> Citrate. Citrate + CoA <=> Acetyl-CoA + H2O + Oxaloacetate (R00351, EC 2.3.3.1). Catalysed by citrate synthase: Oant_2042, Oant_2102, Oant_2103.
(2) Citrate <=> cis-Aconitate. Citrate <=> cis-Aconitate + H2O (R01325, EC 4.2.1.3). Catalysed by aconitate hydratase: Oant_0105.
(3) cis-Aconitate <=> Isocitrate. Isocitrate <=> cis-Aconitate + H2O (R01900, EC 4.2.1.3). Catalysed by aconitate hydratase: Oant_0105.
(4) Isocitrate => Glyoxylate. Isocitrate <=> Succinate + Glyoxylate (R00479, EC 4.1.3.1). Catalysed by isocitrate/methylisocitrate lyase: Oant_3930.
(5) Acetyl-CoA + Glyoxylate <=> (S)-Malate. (S)-Malate + CoA <=> Acetyl-CoA + H2O + Glyoxylate (R00472, EC 2.3.3.9). Catalysed by malate synthase: Oant_1269.
(6) (S)-Malate <=> Oxaloacetate. (S)-Malate + NAD+ <=> Oxaloacetate + NADH + H+ (R00342, EC 1.1.1.37). Catalysed by malate dehydrogenase: Oant_0930.

Propanoyl-CoA metabolism, propanoyl-CoA => succinyl-CoA (module M00741, complete in this genome):
(1) Propanoyl-CoA => (S)-Methylmalonyl-CoA. ATP + Propanoyl-CoA + HCO3- <=> ADP + Orthophosphate + (S)-Methylmalonyl-CoA (R01859, EC 6.4.1.3). Catalysed by propionyl-CoA carboxylase alpha subunit: Oant_2002; propionyl-CoA carboxylase beta subunit: Oant_2003.
(2) (S)-Methylmalonyl-CoA => (R)-Methylmalonyl-CoA. (R)-Methylmalonyl-CoA <=> (S)-Methylmalonyl-CoA (R02765, EC 5.1.99.1). Catalysed by methylmalonyl-CoA/ethylmalonyl-CoA epimerase: Oant_2407.
(3) (R)-Methylmalonyl-CoA <=> Succinyl-CoA (R00833, EC 5.4.99.2). Catalysed by methylmalonyl-CoA mutase: Oant_2001.

Further reactions:
* Acetyl-CoA => Acetoacetyl-CoA. 2 Acetyl-CoA <=> CoA + Acetoacetyl-CoA (R00238, EC 2.3.1.9). Catalysed by acetyl-CoA C-acetyltransferase: Oant_1130, Oant_3107, Oant_4032.
* (2S)-Ethylmalonyl-CoA <=> (2R)-Ethylmalonyl-CoA (R09979, EC 5.1.99.1). Catalysed by methylmalonyl-CoA/ethylmalonyl-CoA epimerase: Oant_2407.
* 2-Phosphoglycolate => Glycolate. 2-Phosphoglycolate + H2O <=> Glycolate + Orthophosphate (R01334, EC 3.1.3.18). Catalysed by phosphoglycolate phosphatase: Oant_0371, Oant_2085, Oant_2091.
* Glycolate + Oxygen <=> Glyoxylate + Hydrogen peroxide (R00475, EC 1.1.3.15). Catalysed by glycolate dehydrogenase FAD-linked subunit: Oant_3010; glycolate dehydrogenase FAD-binding subunit: Oant_3011; glycolate dehydrogenase iron-sulfur subunit: Oant_3012.
* Hydrogen peroxide => Oxygen. 2 Hydrogen peroxide <=> Oxygen + 2 H2O (R00009, EC 1.11.1.6). Catalysed by catalase: Oant_3054, Oant_4790.
* Glycine => L-Serine. 5,10-Methylenetetrahydrofolate + Glycine + H2O <=> Tetrahydrofolate + L-Serine (R00945, EC 2.1.2.1). Catalysed by glycine hydroxymethyltransferase: Oant_2530.
* Hydroxypyruvate => D-Glycerate. D-Glycerate + NAD+ <=> Hydroxypyruvate + NADH + H+ (R01388, EC 1.1.1.26, 1.1.1.81). Catalysed by glyoxylate reductase: Oant_0734; glyoxylate/hydroxypyruvate reductase: Oant_0010, Oant_4836.
* Hydroxypyruvate => D-Glycerate. D-Glycerate + NADP+ <=> Hydroxypyruvate + NADPH + H+ (R01392, EC 1.1.1.79, 1.1.1.81). Catalysed by glyoxylate/hydroxypyruvate reductase: Oant_0010, Oant_4836.
* Glycine => Ammonia. Glycine + Tetrahydrofolate + NAD+ <=> 5,10-Methylenetetrahydrofolate + Ammonia + CO2 + NADH + H+ (R01221, EC 1.4.1.27). Catalysed by glycine cleavage system P protein (glycine dehydrogenase): Oant_3862; dihydrolipoyl dehydrogenase: Oant_0938, Oant_2063, Oant_3554; glycine cleavage system T protein (aminomethyltransferase): Oant_3864; glycine cleavage system H protein: Oant_3863.
* Glyoxylate => 2-Hydroxy-3-oxopropanoate. 2 Glyoxylate <=> 2-Hydroxy-3-oxopropanoate + CO2 (R00013, EC 4.1.1.47). Catalysed by tartronate-semialdehyde synthase: Oant_0458.
* Formate <=> CO2. Formate + NAD+ <=> H+ + CO2 + NADH (R00519, EC 1.17.1.9). Catalysed by formate dehydrogenase major subunit: Oant_2862, Oant_2863; formate dehydrogenase iron-sulfur subunit: Oant_2864; formate dehydrogenase subunit gamma: Oant_2865.
* Glycolate <=> Glyoxylate. Glycolate + NADP+ <=> Glyoxylate + NADPH + H+ (R00465, EC 1.1.1.79). Catalysed by glyoxylate/hydroxypyruvate reductase: Oant_0010, Oant_4836.
* Glycolate => Glyoxylate. Glycolate + Acceptor <=> Glyoxylate + Reduced acceptor (R00476, EC 1.1.99.14). Catalysed by glycolate dehydrogenase FAD-linked subunit: Oant_3010; glycolate dehydrogenase FAD-binding subunit: Oant_3011; glycolate dehydrogenase iron-sulfur subunit: Oant_3012.
* Glycolate <=> Glyoxylate. Glycolate + NAD+ <=> Glyoxylate + NADH + H+ (R00717, EC 1.1.1.26). Catalysed by glyoxylate reductase: Oant_0734.
* L-Glutamate => L-Glutamine. ATP + L-Glutamate + Ammonia <=> ADP + Orthophosphate + L-Glutamine (R00253, EC 6.3.1.2). Catalysed by glutamine synthetase: Oant_2087, Oant_3881, Oant_3936, Oant_4157, Oant_4491.
* Hydroxypyruvate <=> 2-Hydroxy-3-oxopropanoate (R01394, EC 5.3.1.22). Catalysed by hydroxypyruvate isomerase: Oant_0459.
* D-Glycerate <=> 2-Hydroxy-3-oxopropanoate. D-Glycerate + NAD+ <=> 2-Hydroxy-3-oxopropanoate + NADH + H+ (R01745, EC 1.1.1.60). Catalysed by 2-hydroxy-3-oxopropionate reductase: Oant_0460, Oant_3760.
* D-Glycerate <=> 2-Hydroxy-3-oxopropanoate. D-Glycerate + NADP+ <=> 2-Hydroxy-3-oxopropanoate + NADPH + H+ (R01747, EC 1.1.1.60). Catalysed by 2-hydroxy-3-oxopropionate reductase: Oant_0460, Oant_3760.
* D-Glycerate => 2-Phospho-D-glycerate. D-Glycerate + ATP <=> 2-Phospho-D-glycerate + ADP (R08572, EC 2.7.1.165). Catalysed by glycerate 2-kinase: Oant_0461, Oant_4591.
* Acetate => Acetyl-CoA. ATP + Acetate + CoA <=> AMP + Diphosphate + Acetyl-CoA (R00235, EC 6.2.1.1). Catalysed by acetyl-CoA synthetase: Oant_1092, Oant_3109.
* 4-Hydroxy-2-oxoglutarate <=> Pyruvate + Glyoxylate (R00470, EC 4.1.3.42). Catalysed by 2-dehydro-3-deoxyphosphogluconate aldolase / (4S)-4-hydroxy-2-oxoglutarate aldolase: Oant_4257.
* N-Formylderivatives => Formate. N-Formyl-L-glutamate + H2O <=> Formate + L-Glutamate (R00525, EC 3.5.1.68). Catalysed by N-formylglutamate deformylase: Oant_1434.
* N-Formylderivatives => Formate. 10-Formyltetrahydrofolate + H2O <=> Formate + Tetrahydrofolate (R00944, EC 3.5.1.10). Catalysed by formyltetrahydrofolate deformylase: Oant_1458.

Compounds on the reference map, across all species:
Oxygen; CO2; Ammonia; Pyruvate; Acetyl-CoA; L-Glutamate; 2-Oxoglutarate; Hydrogen peroxide; Oxaloacetate; Glycine; Succinate; Glyoxylate; Formate; L-Glutamine; L-Serine; Succinyl-CoA; Propanoyl-CoA; Butanoyl-CoA; (S)-Malate; Citrate; Glycolate; Hydroxypyruvate; 3-Phospho-D-glycerate; Oxalate; D-Glycerate; Glycolaldehyde; Isocitrate; Oxalyl-CoA; Acetoacetyl-CoA; cis-Aconitate; meso-Tartaric acid; 2-Phospho-D-glycerate; (S)-Methylmalonyl-CoA; Formyl-CoA; Crotonoyl-CoA; Pentanoyl-CoA; (R,R)-Tartaric acid; Dihydroxyfumarate; 2-Phosphoglycolate; 4-Hydroxy-2-oxoglutarate; 2-Hydroxy-3-oxopropanoate; D-Ribulose 1,5-bisphosphate; (R)-Methylmalonyl-CoA; Ethylene glycol; Mesaconate; 3-Ethylmalate; 3-Oxalomalate; 3-Propylmalate; Formyl phosphate; 2-Hydroxy-3-oxoadipate; 2-Hydroxy-3-oxosuccinate; trans-2,3-Epoxysuccinate; (R)-3-Hydroxybutanoyl-CoA; L-threo-3-Methylaspartate; L-Malyl-CoA; L-erythro-3-Methylmalyl-CoA; 2-Methylfumaryl-CoA; N-Formylderivatives; (2S)-Ethylmalonyl-CoA; (2S)-Methylsuccinyl-CoA; (2R)-Ethylmalonyl-CoA

Modules complete in this genome:
* Glyoxylate cycle (M00012)
* Propanoyl-CoA metabolism, propanoyl-CoA => succinyl-CoA (M00741)
* Glycine cleavage system (M00621)
